Metabolic pathways - Bacillus stercoris (part 5 of 8)
KEGG pathway bstr01100
Organism: Bacillus stercoris (Prokaryotes > Bacteria > Bacilli > Bacillus)
Projected from a reference pathway through KEGG orthologs, so not all of it need apply to this organism.

[Coenzyme M biosynthesis (module M00358, partly present)]
(1) Phosphoenolpyruvate <=> (2R)-O-Phospho-3-sulfolactate. (2R)-O-Phospho-3-sulfolactate <=> Sulfite + Phosphoenolpyruvate (R07476, EC 4.4.1.19). Catalysed by phosphosulfolactate synthase: slpS (QI003_05905).
(2) (2R)-O-Phospho-3-sulfolactate <=> (2R)-3-Sulfolactate. (2R)-O-Phospho-3-sulfolactate + H2O <=> (2R)-3-Sulfolactate + Orthophosphate (R05789, EC 3.1.3.71). Catalysed by 2-phosphosulfolactate phosphatase: slpH (QI003_05900).
(3) (2R)-3-Sulfolactate <=> 3-Sulfopyruvate. (2R)-3-Sulfolactate + NAD+ <=> 3-Sulfopyruvate + NADH + H+ (R07136, EC 1.1.1.37). Catalysed by malate dehydrogenase: mdh.
(4) 3-Sulfopyruvate <=> Sulfoacetaldehyde. Reaction R05774. No gene is listed for this step.
(5) Sulfoacetaldehyde <=> Coenzyme M. Reaction R09153. No gene is listed for this step.

[C1-unit interconversion, prokaryotes (module M00140, partly present)]
(1) Tetrahydrofolate <=> 5,10-Methylenetetrahydrofolate. 5,10-Methylenetetrahydrofolate + Glycine + H2O <=> Tetrahydrofolate + L-Serine (R00945, EC 2.1.2.1). Catalysed by glycine hydroxymethyltransferase: glyA (QI003_21945).
(2) 5,10-Methylenetetrahydrofolate <=> 5,10-Methenyltetrahydrofolate. 5,10-Methylenetetrahydrofolate + NADP+ <=> 5,10-Methenyltetrahydrofolate + NADPH (R01220, EC 1.5.1.5). Catalysed by methylenetetrahydrofolate dehydrogenase (NADP+) / methenyltetrahydrofolate cyclohydrolase: folD (QI003_15540).
(3) 5,10-Methenyltetrahydrofolate <=> 10-Formyltetrahydrofolate. 5,10-Methenyltetrahydrofolate + H2O <=> 10-Formyltetrahydrofolate + H+ (R01655, EC 3.5.4.9). Catalysed by methylenetetrahydrofolate dehydrogenase (NADP+) / methenyltetrahydrofolate cyclohydrolase: folD.
(4) 10-Formyltetrahydrofolate <=> Tetrahydrofolate. Reaction R00943. No gene is listed for this step.

[Isoleucine biosynthesis, pyruvate => 2-oxobutanoate (module M00535, partly present)]
(1) Pyruvate <=> (R)-2-Methylmalate. Reaction R07399. No gene is listed for this step.
(2) (R)-2-Methylmalate <=> 2-Methylmaleate. (R)-2-Methylmalate <=> 2-Methylmaleate + H2O (R03896, EC 4.2.1.35). Catalysed by 3-isopropylmalate/(R)-2-methylmalate dehydratase large subunit: leuC; 3-isopropylmalate/(R)-2-methylmalate dehydratase small subunit: leuD.
(3) 2-Methylmaleate <=> D-erythro-3-Methylmalate. 2-Methylmaleate + H2O <=> D-erythro-3-Methylmalate (R03898, EC 4.2.1.35). Catalysed by 3-isopropylmalate/(R)-2-methylmalate dehydratase large subunit: leuC; 3-isopropylmalate/(R)-2-methylmalate dehydratase small subunit: leuD.
(4) D-erythro-3-Methylmalate <=> 2-Oxobutanoate. 2-Oxobutanoate + CO2 + NADH + H+ <=> D-erythro-3-Methylmalate + NAD+ (R00994, EC 1.1.1.85). Catalysed by 3-isopropylmalate dehydrogenase: leuB.

[Acylglycerol degradation (module M00098, partly present)]
(1) Triacylglycerol <=> 1,2-Diacyl-sn-glycerol. Triacylglycerol + H2O <=> 1,2-Diacyl-sn-glycerol + Fatty acid (R02250, EC 3.1.1.3). Catalysed by triacylglycerol lipase: lipA (QI003_01580), QI003_10040, QI003_13470.
(2) 1,2-Diacyl-sn-glycerol <=> 1-Acylglycerol. 1,2-Diacyl-sn-glycerol + H2O <=> 1-Acylglycerol + Fatty acid (R02687, EC 3.1.1.3). Catalysed by triacylglycerol lipase: lipA, QI003_10040, QI003_13470.
(3) 1-Acylglycerol <=> Glycerol. Reaction R01351. No gene is listed for this step.

[Glycogen degradation, glycogen => glucose-6P (module M00855, partly present)]
(1) Starch <=> D-Glucose 1-phosphate. Starch + Orthophosphate <=> Amylose + D-Glucose 1-phosphate (R02111, EC 2.4.1.1). Catalysed by glycogen phosphorylase: glgP (QI003_18680); pullulanase: pulA (QI003_18175).
(2) D-Glucose 1-phosphate <=> D-Glucose 6-phosphate (R08639, EC 5.4.2.2). Catalysed by phosphoglucomutase: pgcA (QI003_05100).

[CDP-Abe biosynthesis, Glc-1P => CDP-Abe (module M01030, partly present)]
(1) D-Glucose 1-phosphate <=> CDP-glucose. CTP + D-Glucose 1-phosphate <=> Diphosphate + CDP-glucose (R00956, EC 2.7.7.33). Catalysed by glucose-1-phosphate cytidylyltransferase: spmH (QI003_04020).
(2) CDP-glucose <=> CDP-4-dehydro-6-deoxy-D-glucose. CDP-glucose <=> CDP-4-dehydro-6-deoxy-D-glucose + H2O (R02426, EC 4.2.1.45). Catalysed by CDP-glucose 4,6-dehydratase: spmG (QI003_04025).
(3) CDP-4-dehydro-6-deoxy-D-glucose <=> CDP-4-dehydro-3,6-dideoxy-D-glucose. Reaction R03391 or R03392. No gene is listed for this step.
(4) CDP-4-dehydro-3,6-dideoxy-D-glucose <=> CDP-abequose. Reaction R08711. No gene is listed for this step.

[Further reactions]
- Propenoyl-CoA <=> Propanoyl-CoA. Propanoyl-CoA + NADP+ <=> Propenoyl-CoA + NADPH + H+ (R00919, EC 1.3.1.-). Catalysed by acrylyl-CoA reductase (NADPH): yhfP (QI003_05615).
- Propanoyl-CoA <=> (S)-Methylmalonyl-CoA. ATP + Propanoyl-CoA + HCO3- <=> ADP + Orthophosphate + (S)-Methylmalonyl-CoA (R01859, EC 6.4.1.3). Catalysed by propionyl-CoA carboxylase beta subunit: yqjD (QI003_15330).
- (S)-Methylmalonyl-CoA <=> (R)-Methylmalonyl-CoA. (R)-Methylmalonyl-CoA <=> (S)-Methylmalonyl-CoA (R02765, EC 5.1.99.1). Catalysed by methylmalonyl-CoA/ethylmalonyl-CoA epimerase: mce (QI003_15335).
- Catechol <=> 2-Hydroxymuconate semialdehyde. Catechol + Oxygen <=> 2-Hydroxymuconate semialdehyde (R00816, EC 1.13.11.2). Catalysed by catechol 2,3-dioxygenase: catE (QI003_04475).
- 2-Hydroxymuconate <=> gamma-Oxalocrotonate (R03966, EC 5.3.2.6). Catalysed by 4-oxalocrotonate tautomerase: hmtB (QI003_22275).
- 4-Methylcatechol <=> 2-Hydroxy-5-methyl-cis,cis-muconic semialdehyde. 4-Methylcatechol + Oxygen <=> 2-Hydroxy-5-methyl-cis,cis-muconic semialdehyde (R05295, EC 1.13.11.2). Catalysed by catechol 2,3-dioxygenase: catE.
- 2-Hydroxy-5-methyl-cis,cis-muconate <=> 2-Oxo-5-methyl-cis-muconate (R05389, EC 5.3.2.6). Catalysed by 4-oxalocrotonate tautomerase: hmtB.
- 3-Oxo-OPC8-CoA <=> OPC6-CoA. OPC6-CoA + Acetyl-CoA <=> CoA + 3-Oxo-OPC8-CoA (R07891, EC 2.3.1.16). Catalysed by acetyl-CoA acyltransferase: fadA.
- 3-Oxo-OPC6-CoA <=> OPC4-CoA. OPC4-CoA + Acetyl-CoA <=> CoA + 3-Oxo-OPC6-CoA (R07895, EC 2.3.1.16). Catalysed by acetyl-CoA acyltransferase: fadA.
- 3-Oxo-OPC4-CoA <=> (+)-7-Isojasmonic acid CoA. (+)-7-Isojasmonic acid CoA + Acetyl-CoA <=> CoA + 3-Oxo-OPC4-CoA (R07899, EC 2.3.1.16). Catalysed by acetyl-CoA acyltransferase: fadA.
- Pyruvate <=> Oxaloacetate. ATP + Pyruvate + HCO3- <=> ADP + Orthophosphate + Oxaloacetate (R00344, EC 6.4.1.1). Catalysed by pyruvate carboxylase: pyc (QI003_08025).
- (2S)-Ethylmalonyl-CoA <=> (2R)-Ethylmalonyl-CoA (R09979, EC 5.1.99.1). Catalysed by methylmalonyl-CoA/ethylmalonyl-CoA epimerase: mce.
- 2-Oxoglutarate <=> L-Glutamate. L-Glutamate + NADP+ + H2O <=> 2-Oxoglutarate + Ammonia + NADPH + H+ (R00248, EC 1.4.1.13). Catalysed by glutamate synthase (NADPH) large chain: gltB (QI003_09985), gltB (QI003_13415); glutamate synthase (NADPH) small chain: gltD (QI003_09980), gltD (QI003_13405).
- D-Erythrose 4-phosphate + Glycerone phosphate <=> Sedoheptulose 1,7-bisphosphate. Sedoheptulose 1,7-bisphosphate <=> Glycerone phosphate + D-Erythrose 4-phosphate (R01829, EC 4.1.2.13). Catalysed by fructose-bisphosphate aldolase, class II: fbaA.
- trans-Anhydromevalonate 5-phosphate <=> Isopentenyl phosphate. trans-Anhydromevalonate 5-phosphate <=> Isopentenyl phosphate + CO2 (R12895, EC 4.1.1.126). Catalysed by flavin prenyltransferase: ubiX (QI003_02065).
- 5-Aminopentanoate <=> 5-Oxopentanoate. 5-Aminopentanoate + 2-Oxoglutarate <=> 5-Oxopentanoate + L-Glutamate (R02274, EC 2.6.1.48). Catalysed by 4-aminobutyrate aminotransferase / (S)-3-amino-2-methylpropionate transaminase / 5-aminovalerate transaminase: gabT.
- 5-Oxopentanoate <=> Glutarate. 5-Oxopentanoate + NAD+ + H2O <=> Glutarate + NADH + H+ (R02401, EC 1.2.1.20). Catalysed by succinate-semialdehyde dehydrogenase / glutarate-semialdehyde dehydrogenase: gabD.
- L-Lysine <=> D-Lysine (R00460, EC 5.1.1.10). Catalysed by amino-acid racemase: racX (QI003_20680).
- Hydroxypyruvate <=> D-Glycerate. D-Glycerate + NAD+ <=> Hydroxypyruvate + NADH + H+ (R01388, EC 1.1.1.81). Catalysed by glyoxylate/hydroxypyruvate/2-ketogluconate reductase: yvcT (QI003_20800).
- D-Glycerate <=> 2-Phospho-D-glycerate. D-Glycerate + ATP <=> 2-Phospho-D-glycerate + ADP (R08572, EC 2.7.1.165). Catalysed by glycerate 2-kinase: glxK (QI003_23615).
- Glycolate + Oxygen <=> Glyoxylate + Hydrogen peroxide (R00475, EC 1.1.3.15). Catalysed by glycolate dehydrogenase FAD-linked subunit: glcD (QI003_17520); glycolate dehydrogenase iron-sulfur subunit: glcF (QI003_17525).
- Hydroxypyruvate <=> D-Glycerate. D-Glycerate + NADP+ <=> Hydroxypyruvate + NADPH + H+ (R01392, EC 1.1.1.79, 1.1.1.81). Catalysed by glyoxylate/hydroxypyruvate/2-ketogluconate reductase: yvcT.
- Uridine <=> alpha-D-Ribose 1-phosphate. Uridine + Orthophosphate <=> Uracil + alpha-D-Ribose 1-phosphate (R01876, EC 2.4.2.2). Catalysed by pyrimidine-nucleoside phosphorylase: pdp (QI003_23265).
- 4-Hydroxy-3-polyprenylbenzoate <=> 2-Polyprenylphenol. 2-Polyprenylphenol + CO2 <=> 4-Hydroxy-3-polyprenylbenzoate (R04985, EC 4.1.1.98). Catalysed by flavin prenyltransferase: ubiX.
- 2-Methoxy-6-all-trans-polyprenyl-1,4-benzoquinol <=> 5-Methoxy-2-methyl-3-(all-trans-polyprenyl)benzene-1,4-diol. S-Adenosyl-L-methionine + 2-Methoxy-6-all-trans-polyprenyl-1,4-benzoquinol <=> S-Adenosyl-L-homocysteine + 5-Methoxy-2-methyl-3-(all-trans-polyprenyl)benzene-1,4-diol (R09737, EC 2.1.1.201). Catalysed by demethylmenaquinone methyltransferase / 2-methoxy-6-polyprenyl-1,4-benzoquinol methylase: menG.
- UDP-glucose <=> UDP-glucuronate. UDP-glucose + H2O + 2 NAD+ <=> UDP-glucuronate + 2 NADH + 2 H+ (R00286, EC 1.1.1.22). Catalysed by UDPglucose 6-dehydrogenase: ytcA (QI003_18640), tuaD (QI003_21245), uglF (QI003_21580).
- Xylitol <=> D-Xylulose. Xylitol + NAD+ <=> D-Xylulose + NADH + H+ (R01896, EC 1.1.1.14). Catalysed by L-iditol 2-dehydrogenase: gutB (QI003_03375).
- D-Xylulose <=> D-Xylulose 5-phosphate. ATP + D-Xylulose <=> ADP + D-Xylulose 5-phosphate (R01639, EC 2.7.1.17). Catalysed by xylulokinase: xylB (QI003_09520), xylB (QI003_12945).
- Cob(II)yrinate a,c diamide <=> Adenosyl cobyrinate a,c diamide. 2 ATP + 2 Cob(II)yrinate a,c diamide + [Reduced NADPH---hemoprotein reductase] <=> 2 Triphosphate + 2 Adenosyl cobyrinate a,c diamide + [Oxidized NADPH---hemoprotein reductase] (R12184, EC 2.5.1.17). Catalysed by cob(I)alamin adenosyltransferase: yvqK (QI003_20050).
- (3S)-3-Hydroxyadipyl-CoA <=> 3-Oxoadipyl-CoA. (3S)-3-Hydroxyadipyl-CoA + NAD+ <=> 3-Oxoadipyl-CoA + NADH + H+ (R06941, EC 1.1.1.157). Catalysed by 3-hydroxybutyryl-CoA dehydrogenase: QI003_03665, mmgB (QI003_15455).
- 3-Oxoadipyl-CoA <=> Succinyl-CoA. Succinyl-CoA + Acetyl-CoA <=> CoA + 3-Oxoadipyl-CoA (R00829, EC 2.3.1.16). Catalysed by acetyl-CoA acyltransferase: fadA.
- D-Fructose 6-phosphate <=> D-Mannose 6-phosphate. D-Mannose 6-phosphate <=> D-Fructose 6-phosphate (R00772, EC 5.3.1.8). Catalysed by mannose-6-phosphate isomerase: manA (QI003_03235), manA (QI003_06480), manA (QI003_21340).
- Oxaloacetate <=> L-Aspartate. L-Aspartate + 2-Oxoglutarate <=> Oxaloacetate + L-Glutamate (R00355, EC 2.6.1.1). Catalysed by aspartate aminotransferase: aspB; aspartate aminotransferase: yhdR.
- N-Acetyl-L-citrulline <=> L-Citrulline. N-Acetyl-L-citrulline + H2O <=> Acetate + L-Citrulline (R09107, EC 3.5.1.16). Catalysed by acetylornithine deacetylase: QI003_10670, QI003_14100.
- Anthraniloyl-CoA <=> 2-Methylquinolin-4-ol. Anthraniloyl-CoA + 2 Malonyl-CoA <=> 2-Methylquinolin-4-ol + 3 CO2 + 3 CoA (R12049, EC 2.3.1.-). Catalysed by acyl carrier protein: acpP (QI003_08560), acpP (QI003_11985).
- Indoleglycerol phosphate <=> Indole. Indoleglycerol phosphate <=> Indole + D-Glyceraldehyde 3-phosphate (R02340, EC 4.2.1.20). Catalysed by tryptophan synthase alpha chain: trpA; tryptophan synthase beta chain: trpB.
- Acetate <=> Acetyl-CoA. ATP + Acetate + CoA <=> AMP + Diphosphate + Acetyl-CoA (R00235, EC 6.2.1.1). Catalysed by acetyl-CoA synthetase: ytcI (QI003_17985), acsA (QI003_18050).
- 5,10-Methylenetetrahydrofolate <=> 5-Methyltetrahydrofolate. 5-Methyltetrahydrofolate + NAD+ <=> 5,10-Methylenetetrahydrofolate + NADH + H+ (R07168, EC 1.5.1.54). Catalysed by methionine synthase / methylenetetrahydrofolate reductase (NADH): samT.
- 2-Oxo-3-hydroxy-4-phosphobutanoate <=> O-Phospho-4-hydroxy-L-threonine. O-Phospho-4-hydroxy-L-threonine + 2-Oxoglutarate <=> 2-Oxo-3-hydroxy-4-phosphobutanoate + L-Glutamate (R05085, EC 2.6.1.52). Catalysed by phosphoserine aminotransferase: serC.
- L-4-Hydroxyphenylglycine + L-Arginine + L-Serine <=> Nocardicin G. 5 ATP + 3 L-4-Hydroxyphenylglycine + L-Arginine + L-Serine + H2O <=> 5 AMP + 5 Diphosphate + Nocardicin G + L-4-Hydroxyphenylglycyl-L-arginine (R10880). Catalysed by MbtH protein: mbtH (QI003_19340).
- Thiamin monophosphate <=> Thiamine. Thiamin monophosphate + H2O <=> Thiamine + Orthophosphate (R02135, EC 3.1.3.1, 3.1.3.100). Catalysed by alkaline phosphatase: phoB, QI003_03715, phoA; ribosome biogenesis GTPase / thiamine phosphate phosphatase: rsgA (QI003_08490), rsgA (QI003_11915).
- Thiamine <=> Thiamin diphosphate. ATP + Thiamine <=> AMP + Thiamin diphosphate (R00619, EC 2.7.6.2). Catalysed by thiamine pyrophosphokinase: QI003_08500, QI003_11925.
- 2-trans,6-trans-Farnesal <=> Farnesoic acid. 2-trans,6-trans-Farnesal + NAD+ + H2O <=> Farnesoic acid + NADH + H+ (R08146, EC 1.2.1.3). Catalysed by aldehyde dehydrogenase (NAD+): dhaS, ywdH, aldY, aldX.
- L-Threonine <=> 2-Oxobutanoate. L-Threonine <=> 2-Oxobutanoate + Ammonia (R00996, EC 4.3.1.19). Catalysed by threonine dehydratase: ilvA (QI003_10780), ilvA (QI003_14210).
- Pimelate <=> Pimeloyl-CoA. ATP + Pimelate + CoA <=> AMP + Diphosphate + Pimeloyl-CoA (R03209, EC 6.2.1.14). Catalysed by 6-carboxyhexanoate--CoA ligase: bioW (QI003_18320).
- 7,8-Dihydroneopterin 3'-triphosphate <=> 6-Pyruvoyltetrahydropterin. 7,8-Dihydroneopterin 3'-triphosphate <=> 6-Pyruvoyltetrahydropterin + Triphosphate (R04286, EC 4.2.3.12). Catalysed by 6-pyruvoyltetrahydropterin/6-carboxytetrahydropterin synthase: queD.
- Ammonia <=> L-Glutamine. ATP + L-Glutamate + Ammonia <=> ADP + Orthophosphate + L-Glutamine (R00253, EC 6.3.1.2). Catalysed by glutamine synthetase: glnA (QI003_09425), glnA (QI003_12850).
- L-Arginine <=> L-Ornithine + Urea. L-Arginine + H2O <=> L-Ornithine + Urea (R00551, EC 3.5.3.1). Catalysed by arginase: rocF (QI003_23740).
- Propanoyl-CoA <=> Propenoyl-CoA. Electron-transferring flavoprotein + Propanoyl-CoA <=> Reduced electron-transferring flavoprotein + Propenoyl-CoA (R04432, EC 1.3.8.1). Catalysed by butyryl-CoA dehydrogenase: acdA.
- 3-Oxopropanoate <=> Acetyl-CoA. 3-Oxopropanoate + CoA + NAD+ <=> Acetyl-CoA + CO2 + NADH + H+ (R00705, EC 1.2.1.18, 1.2.1.27). Catalysed by malonate-semialdehyde dehydrogenase (acetylating) / methylmalonate-semialdehyde dehydrogenase: iolA (QI003_23440).
- 3-Oxopropanoate <=> Acetyl-CoA. 3-Oxopropanoate + CoA + NADP+ <=> Acetyl-CoA + CO2 + NADPH + H+ (R00706, EC 1.2.1.18). Catalysed by malonate-semialdehyde dehydrogenase (acetylating) / methylmalonate-semialdehyde dehydrogenase: iolA.
- O-Phospho-L-homoserine <=> L-Threonine. O-Phospho-L-homoserine + H2O <=> L-Threonine + Orthophosphate (R01466, EC 4.2.3.1). Catalysed by threonine synthase: thrC (QI003_19490).
- Reduced FMN <=> FMN. Reduced FMN + NAD+ <=> FMN + NADH + H+ (R05705, EC 1.5.1.39). Catalysed by FMN reductase [NAD(P)H]: nfsA (QI003_02190).
- L-Ribulose 5-phosphate <=> D-Xylulose 5-phosphate (R05850, EC 5.1.3.4). Catalysed by L-ribulose-5-phosphate 4-epimerase: araD (QI003_17590).
- Long-chain acyl-[acyl-carrier protein] <=> Pimeloyl-[acyl-carrier protein]. Long-chain acyl-[acyl-carrier protein] + 2 Reduced flavodoxin + 3 Oxygen <=> Pimeloyl-[acyl-carrier protein] + n-Alkanal + 2 Oxidized flavodoxin + 3 H2O (R10123, EC 1.14.14.46). Catalysed by pimeloyl-[acyl-carrier protein] synthase: bioI (QI003_18295).
- Acetoacetate <=> (R)-3-Hydroxybutanoate. (R)-3-Hydroxybutanoate + NAD+ <=> Acetoacetate + NADH + H+ (R01361, EC 1.1.1.30). Catalysed by 3-hydroxybutyrate dehydrogenase: yxjF (QI003_23010).
- L-Serine <=> Pyruvate. L-Serine <=> Pyruvate + Ammonia (R00220, EC 4.3.1.17, 4.3.1.19). Catalysed by L-serine dehydratase: sdaAB (QI003_08525), sdaAA (QI003_08530), sdaAB (QI003_11950), sdaAA (QI003_11955); threonine dehydratase: ilvA.
- 3-Aminopropanal <=> beta-Alanine. 3-Aminopropanal + NAD+ + H2O <=> beta-Alanine + NADH + H+ (R00904, EC 1.2.1.3). Catalysed by aldehyde dehydrogenase (NAD+): dhaS, ywdH, aldY, aldX.
- 8-Amino-7-(carboxyamino)nonanoate <=> Dethiobiotin. 8-Amino-7-(carboxyamino)nonanoate + ATP <=> Dethiobiotin + ADP + Orthophosphate (R12934, EC 6.3.3.3). Catalysed by dethiobiotin synthetase: bioD.
- Decaprenol phosphate + UDP-N-acetyl-D-glucosamine <=> GlcNAc-pyrophosphoryldecaprenol. UDP-N-acetyl-D-glucosamine + Decaprenol phosphate <=> UMP + GlcNAc-pyrophosphoryldecaprenol (R12075, EC 2.7.8.35). Catalysed by UDP-GlcNAc:undecaprenyl-phosphate/decaprenyl-phosphate GlcNAc-1-phosphate transferase: tagO (QI003_21220).
- 1D-myo-Inositol 3-phosphate <=> myo-Inositol. 1D-myo-Inositol 3-phosphate + H2O <=> myo-Inositol + Orthophosphate (R01187, EC 3.1.3.25). Catalysed by myo-inositol-1(or 4)-monophosphatase: QI003_01025, suhB (QI003_07930).
- 1-Acyl-sn-glycerol 3-phosphate <=> Phosphatidate. Phosphatidate + CoA <=> 1-Acyl-sn-glycerol 3-phosphate + Acyl-CoA (R02241, EC 2.3.1.51). Catalysed by 1-acyl-sn-glycerol-3-phosphate acyltransferase: plsC (QI003_05215).
- [Lipoyl-carrier protein E2]-N6-octanoyl-L-lysine <=> Enzyme N6-(dihydrolipoyl)lysine. [Lipoyl-carrier protein E2]-N6-octanoyl-L-lysine + [Fe-S] cluster scaffold protein carrying a [4Fe-4S]2+ cluster + 2 S-Adenosyl-L-methionine + 2 Reduced [2Fe-2S] ferredoxin + 8 H+ <=> Enzyme N6-(dihydrolipoyl)lysine + [Fe-S] cluster scaffold protein + 2 Hydrogen sulfide + 4 Fe2+ + 2 L-Methionine + 2 5'-Deoxyadenosine + 2 Oxidized [2Fe-2S] ferredoxin (R12423, EC 2.8.1.8). Catalysed by lipoyl synthase: lipA.
- 2,5-Dioxopentanoate <=> 2-Oxoglutarate. 2,5-Dioxopentanoate + NADP+ + H2O <=> 2-Oxoglutarate + NADPH + H+ (R00264, EC 1.2.1.3). Catalysed by aldehyde dehydrogenase (NAD+): dhaS, ywdH, aldY, aldX.
- alpha-D-Glucose 6-phosphate <=> D-Glucose 1-phosphate. D-Glucose 1-phosphate <=> alpha-D-Glucose 6-phosphate (R00959, EC 5.4.2.2). Catalysed by phosphoglucomutase: pgcA.
- Digalacturonate <=> D-Galacturonate. Digalacturonate + H2O <=> 2 D-Galacturonate (R07413, EC 3.2.1.67). Catalysed by galacturan 1,4-alpha-galacturonidase: lplD (QI003_03955).
- L-Ornithine <=> D-Ornithine (R00672, EC 5.1.1.10). Catalysed by amino-acid racemase: racX.
- L-Arogenate <=> L-Phenylalanine. L-Arogenate <=> L-Phenylalanine + H2O + CO2 (R00691, EC 4.2.1.51). Catalysed by prephenate dehydratase: pheA.
- L-Glutamate 5-semialdehyde <=> L-Glutamate. L-Glutamate 5-semialdehyde + NADP+ + H2O <=> L-Glutamate + NADPH + H+ (R13148, EC 1.2.1.88). Catalysed by 1-pyrroline-5-carboxylate dehydrogenase: pruA (QI003_01840), pruA (QI003_22395).
- Nitrate <=> Nitrite. Nitrate + Hydroquinone <=> Nitrite + Quinone + H2O (R09497, EC 1.7.5.1). Catalysed by nitrate reductase / nitrite oxidoreductase, alpha subunit: narG; nitrate reductase / nitrite oxidoreductase, beta subunit: narH; nitrate reductase gamma subunit: narI.
- UDP-N-acetyl-alpha-D-glucosamine <=> UDP-N-acetyl-D-mannosamine (R00420, EC 5.1.3.14). Catalysed by UDP-N-acetylglucosamine 2-epimerase (non-hydrolysing): wecB (QI003_21285).
- Hexadecanoic acid <=> Palmitoyl-CoA. ATP + Hexadecanoic acid + CoA <=> AMP + Palmitoyl-CoA + Diphosphate (R01280, EC 6.2.1.3). Catalysed by long-chain-fatty-acid---CoA ligase: lcfB (QI003_05590), lcfA (QI003_17455).
- D-Ribose 5-phosphate <=> 5-Phospho-alpha-D-ribose 1-diphosphate. ATP + D-Ribose 5-phosphate <=> AMP + 5-Phospho-alpha-D-ribose 1-diphosphate (R01049, EC 2.7.6.1). Catalysed by ribose-phosphate pyrophosphokinase: prs (QI003_00315).
- D-Ribose 5-phosphate + D-Glyceraldehyde 3-phosphate + L-Glutamine <=> Pyridoxal phosphate. D-Ribose 5-phosphate + D-Glyceraldehyde 3-phosphate + L-Glutamine <=> Pyridoxal phosphate + L-Glutamate + 3 H2O + Orthophosphate (R10089, EC 4.3.3.6). Catalysed by pyridoxal 5'-phosphate synthase pdxS subunit: pdxS (QI003_00080); pyridoxal 5'-phosphate synthase pdxT subunit: pdxT (QI003_00085).
- 2-Oxoadipate <=> Glutaryl-CoA. 2-Oxoadipate + CoA + NAD+ <=> Glutaryl-CoA + CO2 + NADH + H+ (R01933, EC 1.2.1.-). Catalysed by dihydrolipoyl dehydrogenase: acoL, lpdA; 2-oxoglutarate dehydrogenase E2 component (dihydrolipoamide succinyltransferase): odhB.
- Malonyl-[acyl-carrier protein] + Hexadecanoyl-[acp] <=> 3-Oxostearoyl-[acp]. Hexadecanoyl-[acp] + Malonyl-[acyl-carrier protein] <=> 3-Oxostearoyl-[acp] + Acyl-carrier protein + CO2 (R07762, EC 2.3.1.179). Catalysed by 3-oxoacyl-[acyl-carrier-protein] synthase II: fabF.
- 3-Oxostearoyl-[acp] <=> (3R)-3-Hydroxyoctadecanoyl-[acyl-carrier protein]. 3-Oxostearoyl-[acp] + NADPH + H+ <=> (3R)-3-Hydroxyoctadecanoyl-[acyl-carrier protein] + NADP+ (R07763, EC 1.1.1.100). Catalysed by 3-oxoacyl-[acyl-carrier protein] reductase: yjdA, fabG, efpI, ytkK, QI003_19925, yvaG.
- (3R)-3-Hydroxyoctadecanoyl-[acyl-carrier protein] <=> (2E)-Octadecenoyl-[acp]. (3R)-3-Hydroxyoctadecanoyl-[acyl-carrier protein] <=> (2E)-Octadecenoyl-[acp] + H2O (R07764, EC 2.3.1.-, 4.2.1.-). Catalysed by 3-hydroxyacyl-[acyl-carrier-protein] dehydratase: fabZ.
- (2E)-Octadecenoyl-[acp] <=> Octadecanoyl-[acyl-carrier protein]. (2E)-Octadecenoyl-[acp] + NADH + H+ <=> Octadecanoyl-[acyl-carrier protein] + NAD+ (R07765, EC 1.3.1.9). Catalysed by enoyl-[acyl-carrier protein] reductase I: fabI.
- Octanoic acid <=> [Lipoyl-carrier protein E2]-N6-octanoyl-L-lysine. ATP + Octanoic acid + Lipoyl-carrier protein E2 <=> [Lipoyl-carrier protein E2]-N6-octanoyl-L-lysine + AMP + Diphosphate (R12429, EC 6.3.1.20). Catalysed by lipoate---protein ligase: lplJ (QI003_05580).
- Retinol <=> Retinal. Retinol + NAD+ <=> Retinal + NADH + H+ (R02124, EC 1.1.1.1). Catalysed by S-(hydroxymethyl)glutathione dehydrogenase / alcohol dehydrogenase: adhB (QI003_16650).
- CoA <=> Acyl-carrier protein. CoA + Apo-[acyl-carrier protein] <=> Adenosine 3',5'-bisphosphate + Acyl-carrier protein (R01625, EC 2.7.8.7, 2.7.8.-). Catalysed by holo-[acyl-carrier protein] synthase: acpS (QI003_02590); 4'-phosphopantetheinyl transferase: QI003_02035.
- Butanoyl-CoA <=> Acetoacetyl-CoA. Butanoyl-CoA + Acetoacetate <=> Butanoic acid + Acetoacetyl-CoA (R01365, EC 2.8.3.9). Catalysed by acetate CoA/acetoacetate CoA-transferase alpha subunit: QI003_10680, QI003_14110; acetate CoA/acetoacetate CoA-transferase beta subunit: QI003_10675, QI003_14105.
- Acetoacetyl-CoA <=> Acetoacetate. Succinyl-CoA + Acetoacetate <=> Succinate + Acetoacetyl-CoA (R00410, EC 2.8.3.5). Catalysed by 3-oxoacid CoA-transferase subunit A: scoA (QI003_23020); 3-oxoacid CoA-transferase subunit B: scoB (QI003_23015).
- Acetoacetyl-CoA <=> Acetoacetate. Acetoacetyl-CoA + Acetate <=> Acetoacetate + Acetyl-CoA (R01359, EC 2.8.3.8). Catalysed by acetate CoA/acetoacetate CoA-transferase alpha subunit: QI003_10680, QI003_14110; acetate CoA/acetoacetate CoA-transferase beta subunit: QI003_10675, QI003_14105.
- Acetoacetyl-CoA <=> (S)-3-Hydroxybutanoyl-CoA. (S)-3-Hydroxybutanoyl-CoA + NADP+ <=> Acetoacetyl-CoA + NADPH + H+ (R01976, EC 1.1.1.157). Catalysed by 3-hydroxybutyryl-CoA dehydrogenase: QI003_03665, mmgB.
- 3-Oxopropanoate <=> beta-Alanine. beta-Alanine + 2-Oxoglutarate <=> 3-Oxopropanoate + L-Glutamate (R00908, EC 2.6.1.19). Catalysed by 4-aminobutyrate aminotransferase / (S)-3-amino-2-methylpropionate transaminase / 5-aminovalerate transaminase: gabT.
- Propanoyl-CoA <=> Propanoyl phosphate. Propanoyl-CoA + Orthophosphate <=> Propanoyl phosphate + CoA (R00921, EC 2.3.1.8). Catalysed by phosphate acetyltransferase: pta.
- Propanoyl-CoA <=> 2-Methylacetoacetyl-CoA. Propanoyl-CoA + Acetyl-CoA <=> CoA + 2-Methylacetoacetyl-CoA (R00927, EC 2.3.1.16). Catalysed by acetyl-CoA acyltransferase: fadA.
- Propanoyl-CoA <=> Enzyme N6-(S-propyldihydrolipoyl)lysine. Propanoyl-CoA + Enzyme N6-(dihydrolipoyl)lysine <=> CoA + Enzyme N6-(S-propyldihydrolipoyl)lysine (R10998, EC 2.3.1.168). Catalysed by 2-oxoisovalerate dehydrogenase E2 component (dihydrolipoyl transacylase): bfmBB.
- Fumarate <=> L-Aspartate. L-Aspartate <=> Fumarate + Ammonia (R00490, EC 4.3.1.1). Catalysed by aspartate ammonia-lyase: aspA (QI003_11710), aspA (QI003_15140).
- L-Glutamate <=> L-Glutamine. L-Glutamine + H2O <=> L-Glutamate + Ammonia (R00256, EC 3.5.1.2, 6.3.5.5). Catalysed by glutaminase: glsA (QI003_01435), glsA (QI003_08010); carbamoyl-phosphate synthase large subunit: carB; carbamoyl-phosphate synthase small subunit: carA, pyrAA; phosphoribosylformylglycinamidine synthase subunit PurQ / glutaminase: purQ.
- 2-Oxoglutaramate <=> 2-Oxoglutarate. 2-Oxoglutaramate + H2O <=> 2-Oxoglutarate + Ammonia (R00269, EC 3.5.1.3). Catalysed by omega-amidase: mtnU (QI003_07330).
- L-Glutamate <=> D-Glutamate (R00260, EC 5.1.1.3). Catalysed by glutamate racemase: murI (QI003_16545), racE (QI003_17375).
- 2-Oxoglutarate <=> L-Glutamate. 2 L-Glutamate + NADP+ <=> L-Glutamine + 2-Oxoglutarate + NADPH + H+ (R00114, EC 1.4.1.13). Catalysed by glutamate synthase (NADPH) large chain: gltB; glutamate synthase (NADPH) small chain: gltD.
- L-Glutamate <=> (S)-1-Pyrroline-5-carboxylate. (S)-1-Pyrroline-5-carboxylate + NAD+ + 2 H2O <=> L-Glutamate + NADH + H+ (R00707, EC 1.2.1.88). Catalysed by 1-pyrroline-5-carboxylate dehydrogenase: pruA.
- 2-Oxoglutarate <=> L-Glutamate. L-Glutamate + NAD+ + H2O <=> 2-Oxoglutarate + Ammonia + NADH + H+ (R00243, EC 1.4.1.2). Catalysed by glutamate dehydrogenase: gudB (QI003_11410), gudB (QI003_14840), rocG (QI003_22400).
- Glyoxylate <=> Glycolate. Glycolate + NADP+ <=> Glyoxylate + NADPH + H+ (R00465, EC 1.1.1.79). Catalysed by glyoxylate/hydroxypyruvate/2-ketogluconate reductase: yvcT.
- (4R)-4-Hydroxy-2-oxoglutarate <=> L-erythro-4-Hydroxyglutamate. L-erythro-4-Hydroxyglutamate + 2-Oxoglutarate <=> (4R)-4-Hydroxy-2-oxoglutarate + L-Glutamate (R05052, EC 2.6.1.1). Catalysed by aspartate aminotransferase: aspB; aspartate aminotransferase: yhdR.
- L-erythro-4-Hydroxyglutamate <=> L-1-Pyrroline-3-hydroxy-5-carboxylate. L-1-Pyrroline-3-hydroxy-5-carboxylate + NAD+ + 2 H2O <=> L-erythro-4-Hydroxyglutamate + NADH + H+ (R04444, EC 1.2.1.88). Catalysed by 1-pyrroline-5-carboxylate dehydrogenase: pruA.
- L-erythro-4-Hydroxyglutamate <=> L-1-Pyrroline-3-hydroxy-5-carboxylate. L-1-Pyrroline-3-hydroxy-5-carboxylate + NADP+ + 2 H2O <=> L-erythro-4-Hydroxyglutamate + NADPH + H+ (R04445, EC 1.2.1.88). Catalysed by 1-pyrroline-5-carboxylate dehydrogenase: pruA.
- L-erythro-4-Hydroxyglutamate <=> L-4-Hydroxyglutamate semialdehyde. L-erythro-4-Hydroxyglutamate + NADH + H+ <=> L-4-Hydroxyglutamate semialdehyde + NAD+ + H2O (R05051, EC 1.2.1.88). Catalysed by 1-pyrroline-5-carboxylate dehydrogenase: pruA.
- (4R)-4-Hydroxy-2-oxoglutarate <=> L-erythro-4-Hydroxyglutamate. D-Aspartate + (4R)-4-Hydroxy-2-oxoglutarate <=> Oxaloacetate + L-erythro-4-Hydroxyglutamate (R05053, EC 2.6.1.21). Catalysed by D-alanine transaminase: dat (QI003_05275).
- Glyoxylate <=> Glycolate. Glycolate + Acceptor <=> Glyoxylate + Reduced acceptor (R00476, EC 1.1.99.14). Catalysed by glycolate dehydrogenase FAD-linked subunit: glcD; glycolate dehydrogenase iron-sulfur subunit: glcF.
- Pyridoxine <=> Pyridoxine phosphate. ATP + Pyridoxine <=> ADP + Pyridoxine phosphate (R01909, EC 2.7.1.35). Catalysed by pyridoxine kinase: pdxK (QI003_22500).
- Glycine <=> L-2-Amino-3-oxobutanoic acid. Acetyl-CoA + Glycine <=> CoA + L-2-Amino-3-oxobutanoic acid (R00371, EC 2.3.1.29). Catalysed by glycine C-acetyltransferase: QI003_09095, QI003_12520.
- L-Threonine <=> L-2-Amino-3-oxobutanoic acid. L-Threonine + NAD+ <=> L-2-Amino-3-oxobutanoic acid + NADH + H+ (R01465, EC 1.1.1.103). Catalysed by threonine 3-dehydrogenase: tdh (QI003_09090), tdh (QI003_12515).
- Acetate <=> Acetyl adenylate. ATP + Acetate <=> Diphosphate + Acetyl adenylate (R00316, EC 6.2.1.1). Catalysed by acetyl-CoA synthetase: ytcI, acsA.
- Acetyl adenylate <=> Acetyl-CoA. Acetyl adenylate + CoA <=> AMP + Acetyl-CoA (R00236, EC 6.2.1.1). Catalysed by acetyl-CoA synthetase: ytcI, acsA.
- Acetaldehyde <=> Acetate. Acetaldehyde + NAD+ + H2O <=> Acetate + NADH + H+ (R00710, EC 1.2.1.3). Catalysed by aldehyde dehydrogenase (NAD+): dhaS, ywdH, aldY, aldX.
- Pyruvate <=> Acetyl phosphate. Pyruvate + Orthophosphate + Oxygen <=> Acetyl phosphate + Hydrogen peroxide + CO2 (R00207, EC 1.2.3.3). Catalysed by pyruvate oxidase: poxB (QI003_02440).
- Acetyl phosphate <=> Acetate. Acetyl phosphate + H2O <=> Acetate + Orthophosphate (R00317, EC 3.6.1.7). Catalysed by acylphosphatase: acyP (QI003_04190).
- Pyruvate <=> Acetyl-CoA. Pyruvate + CoA + NAD+ <=> Acetyl-CoA + CO2 + NADH + H+ (R00209, EC 1.2.1.104). Catalysed by pyruvate dehydrogenase E1 component subunit alpha: pdhA (QI003_07880); pyruvate dehydrogenase E1 component subunit beta: pdhB (QI003_07885); dihydrolipoyl dehydrogenase: acoL, lpdA; pyruvate dehydrogenase E2 component (dihydrolipoyllysine-residue acetyltransferase): acoC (QI003_04400), pdhC (QI003_07890).
- Pyruvate <=> (S)-Lactate. (S)-Lactate + NAD+ <=> Pyruvate + NADH + H+ (R00703, EC 1.1.1.27). Catalysed by L-lactate dehydrogenase: lctE (QI003_01760).
